Cholesterol metabolism in Acinetobacter baumannii OIFC098
Subsystem of AGORA2 Acinetobacter baumannii OIFC098, a genome-scale metabolic model of Acinetobacter baumannii OIFC098, version 2.01. It holds 3 reactions and 2 genes.

1. Dimethylallyltranstransferase (DMATT), EC 2.5.1.1
   Dimethylallyl diphosphate + Isopentenyl diphosphate → Geranyl diphosphate + Diphosphate  (cytosol)
   Genes: unknown gene and ACIN5098_RS19915 and unknown genes

2. Geranyltranstransferase (GRTT), EC 2.5.1.10
   Geranyl diphosphate + Isopentenyl diphosphate → Farnesyl diphosphate + Diphosphate  (cytosol)
   Genes: unknown genes and ACIN5098_RS19915 and unknown gene

3. Farnesyltranstransferase (Trans, Trans, Cis-Geranylgeranyl Diphosphate-Generating) (FT), EC 2.5.1.-
   Farnesyl diphosphate + Isopentenyl diphosphate → Diphosphate + trans,trans,cis-Geranylgeranyl diphosphate  (cytosol)
   Genes: ACIN5098_RS20405